Reactions with no subsystem in Sinorhizobium meliloti 1021 (part 2 of 3)
Subsystem of Sinorhizobium_meliloti_1021_SEED_model (Unsaif/metabolic_modelling_advancements), a genome-scale metabolic model of Sinorhizobium meliloti 1021. It holds 458 reactions and 369 genes.

- CDP-1,2-diisotetradecanoylglycerol + L-Serine => H+ + Diisotetradecanoylphosphatidylserine + CMP in the cytosol_0. isotetradecanoyl-CDPdiacylglycerol-serine O-phosphatidyltransferase (EC 2.7.8.8), encoded by smc00552.
- 2 H+ + Diisotetradecanoylphosphatidylserine <=> CO2 + Diisotetradecanoylphosphatidylethanolamine in the cytosol_0. isotetradecanoyl-phosphatidylserine decarboxylase (EC 4.1.1.65), encoded by smc00551.
- Hexadecenoyl-ACP + Glycerol-3-phosphate => ACP + 1-hexadec-9-enoyl-sn-glycerol 3-phosphate in the cytosol_0. glycerol-3-phosphate acyltransferase (C16:1) (EC 2.3.1.15), encoded by smc01362 and smc01784.
- Hexadecenoyl-ACP + 1-hexadec-9-enoyl-sn-glycerol 3-phosphate => ACP + 1,2-dihexadec-9-enoyl-sn-glycerol 3-phosphate in the cytosol_0. 1-hexadec-7-enoyl-sn-glycerol 3-phosphate O-acyltransferase (n-C16:1) (EC 2.3.1.51), encoded by smc02158 or smc01116.
- ATP + 1,2-Diacyl-sn-glycerol dihexadec-9-enoyl <=> ADP + 1,2-dihexadec-9-enoyl-sn-glycerol 3-phosphate in the cytosol_0. diacylglycerol kinase (n-C16:1) (EC 2.7.1.107), encoded by smc04213.
- 1,2-dihexadec-9-enoyl-sn-glycerol 3-phosphate + CTP <=> PPi + CDP-1,2-dihexadec-9-enoylglycerol in the cytosol_0. CDP-diacylglycerol synthetase (n-C16:1) (EC 2.7.7.41), encoded by smc02157 or smc02096.
- L-Serine + CDP-1,2-dihexadec-9-enoylglycerol => H+ + phosphatidylserine dihexadec-9-enoyl + CMP in the cytosol_0. Phosphatidylserine syntase (n-C16:1) (EC 2.7.8.8), encoded by smc00552.
- 2 H+ + phosphatidylserine dihexadec-9-enoyl <=> CO2 + phosphatidylethanolamine dihexadec-9enoyl in the cytosol_0. Phosphatidylserine decarboxylase (n-C16:1) (EC 4.1.1.65), encoded by smc00551.
- H2O + 1-Acyl-sn-glycero-3-phosphoethanolamine hexadecanoyl <=> H+ + Palmitate + Glycerophosphoethanolamine in the cytosol_0. Lysophospholipase L1 (2-acylglycerophosphoethanolamine, n-C16:0) (periplasm) (EC 3.1.1.5), encoded by smc04041 or smc02818.
- 2-Acyl-sn-glycero-3-phosphoethanolamine (n-C16:0) + H2O <=> H+ + Palmitate + Glycerophosphoethanolamine in the cytosol_0. Lysophospholipase L2 (2-acylglycerophosphoethanolamine, n-C16:0) (EC 3.1.1.5), encoded by smc04041 or smc02818.
- H2O + 2-Acyl-sn-glycero-3-phosphoglycerol hexadecanoyl <=> H+ + Palmitate + Glycerophosphoglycerol in the cytosol_0. Lysophospholipase L2 (2-acylglycerophosphoglycerol, n-C16:0) (EC 3.1.1.5), encoded by smc04041 or smc02818.
- 1-Acyl-sn-glycero-3-phosphoglycerol hexadecanoyl + H2O <=> H+ + Palmitate + Glycerophosphoglycerol in the cytosol_0. Lysophospholipase L1 (2-acylglycerophosphoglycerol, n-C16:0) (periplasm) (EC 3.1.1.5), encoded by smc04041 or smc02818.
- H2O + 1-Acyl-sn-glycero-3-phosphoglycerol octadecanoyl <=> ocdca + H+ + Glycerophosphoglycerol in the cytosol_0. Lysophospholipase L1 (2-acylglycerophosphoglycerol, n-C18:0) (periplasm) (EC 3.1.1.5), encoded by smc04041 or smc02818.
- H2O + 2-Acyl-sn-glycero-3-phosphoglycerol octadecanoyl <=> ocdca + H+ + Glycerophosphoglycerol in the cytosol_0. Lysophospholipase L2 (2-acylglycerophosphoglycerol, n-C18:0) (EC 3.1.1.5), encoded by smc04041 or smc02818.
- 2-Acyl-sn-glycero-3-phosphoethanolamine (n-C18:0) + H2O <=> ocdca + H+ + Glycerophosphoethanolamine in the cytosol_0. Lysophospholipase L2 (2-acylglycerophosphoethanolamine, n-C18:0) (EC 3.1.1.5), encoded by smc04041 or smc02818.
- H2O + 1-Acyl-sn-glycero-3-phosphoethanolamine hexadec-9-enoyl <=> H+ + hexadecenoate + Glycerophosphoethanolamine in the cytosol_0. Lysophospholipase L1 (2-acylglycerophosphoethanolamine, n-C16:1) (periplasm) (EC 3.1.1.5), encoded by smc04041 or smc02818.
- H2O + L-2-Lysophosphatidylethanolamine <=> octadecenoate + H+ + Glycerophosphoethanolamine in the cytosol_0. Lysophospholipase L1 (2-acylglycerophosphoethanolamine, n-C18:1) (periplasm) (EC 3.1.1.5), encoded by smc04041 or smc02818.
- H2O + 2-Acyl-sn-glycero-3-phosphoethanolamine octadec-11-enoyl <=> octadecenoate + H+ + Glycerophosphoethanolamine in the cytosol_0. Lysophospholipase L2 (2-acylglycerophosphoethanolamine, n-C18:1) (EC 3.1.1.5), encoded by smc04041 or smc02818.
- 1-Acyl-sn-glycero-3-phosphoethanolamine dodecanoyl + H2O <=> H+ + ddca + Glycerophosphoethanolamine in the cytosol_0. Lysophospholipase L1 (2-acylglycerophosphoethanolamine, n-C12:0) (periplasm) (EC 3.1.1.5), encoded by smc04041 or smc02818.
- 2-Acyl-sn-glycero-3-phosphoethanolamine dodecanoyl + H2O <=> H+ + ddca + Glycerophosphoethanolamine in the cytosol_0. Lysophospholipase L2 (2-acylglycerophosphoethanolamine, n-C12:0) (EC 3.1.1.5), encoded by smc04041 or smc02818.
- 2-Acyl-sn-glycero-3-phosphoethanolamine hexadec-9-enoyl + H2O <=> H+ + hexadecenoate + Glycerophosphoethanolamine in the cytosol_0. Lysophospholipase L2 (2-acylglycerophosphoethanolamine, n-C16:1) (EC 3.1.1.5), encoded by smc04041 or smc02818.
- H2O + 1-Acyl-sn-glycero-3-phosphoethanolamine tetradec-7-enoyl <=> H+ + Glycerophosphoethanolamine + tetradecenoate in the cytosol_0. Lysophospholipase L1 (2-acylglycerophosphoethanolamine, n-C14:1) (periplasm) (EC 3.1.1.5), encoded by smc04041 or smc02818.
- H2O + 1-Acyl-sn-glycero-3-phosphoethanolamine tetradecanoyl <=> H+ + Myristic acid + Glycerophosphoethanolamine in the cytosol_0. Lysophospholipase L1 (2-acylglycerophosphoethanolamine, n-C14:0) (periplasm) (EC 3.1.1.5), encoded by smc04041 or smc02818.
- 2-Acyl-sn-glycero-3-phosphoethanolamine tetradecanoyl + H2O <=> H+ + Myristic acid + Glycerophosphoethanolamine in the cytosol_0. Lysophospholipase L2 (2-acylglycerophosphoethanolamine, n-C14:0) (EC 3.1.1.5), encoded by smc04041 or smc02818.
- H2O + 1-Acyl-sn-glycero-3-phosphoglycerol tetradecanoyl <=> H+ + Myristic acid + Glycerophosphoglycerol in the cytosol_0. Lysophospholipase L1 (2-acylglycerophosphoglycerol, n-C14:0) (periplasm) (EC 3.1.1.5), encoded by smc04041 or smc02818.
- 1-Acyl-sn-glycero-3-phosphoglycerol dodecanoyl + H2O <=> H+ + ddca + Glycerophosphoglycerol in the cytosol_0. Lysophospholipase L1 (2-acylglycerophosphoglycerol, n-C12:0) (periplasm) (EC 3.1.1.5), encoded by smc04041 or smc02818.
- 2-Acyl-sn-glycero-3-phosphoglycerol dodecanoyl + H2O <=> H+ + ddca + Glycerophosphoglycerol in the cytosol_0. Lysophospholipase L2 (2-acylglycerophosphoglycerol, n-C12:0) (EC 3.1.1.5), encoded by smc04041 or smc02818.
- H2O + 2-Acyl-sn-glycero-3-phosphoglycerol hexadec-9-enoyl <=> H+ + hexadecenoate + Glycerophosphoglycerol in the cytosol_0. Lysophospholipase L2 (2-acylglycerophosphoglycerol, n-C16:1) (EC 3.1.1.5), encoded by smc04041 or smc02818.
- H2O + 2-Acyl-sn-glycero-3-phosphoglycerol tetradecanoyl <=> H+ + Myristic acid + Glycerophosphoglycerol in the cytosol_0. Lysophospholipase L2 (2-acylglycerophosphoglycerol, n-C14:0) (EC 3.1.1.5), encoded by smc04041 or smc02818.
- H+ + ATP + hexadecenoate + CoA => Hexadecenoyl-CoA + AMP + PPi in the cytosol_0. fatty-acid--CoA ligase (hexadecenoate), peroxisomal (EC 6.2.1.3), encoded by smc00592 or smc02162 or smc00965 or smc00261.
- octadecenoate + H+ + ATP + CoA => AMP + Octadecenoyl-CoA + PPi in the cytosol_0. fatty-acid--CoA ligase (octadecenoate) (EC 6.2.1.3), encoded by smc00592 or smc02162 or smc00965 or smc00261.
- 1-octadecanoyl-sn-glycerol 3-phosphate + strcoa => 1,2-dioctadecanoyl-sn-glycerol 3-phosphate + CoA in the cytosol_0. stearoyl-1-acylglycerol-3-phosphate O-acyltransferase (EC 2.3.1.51), encoded by smc02158 or smc01116.
- 1,2-dioctadecanoyl-sn-glycerol 3-phosphate + CTP <=> CDP-1,2-dioctadecanoylglycerol + PPi in the cytosol_0. CDP-diacylglycerol synthetase (n-C18:0) (EC 2.7.7.41), encoded by smc02157 or smc02096.
- CDP-1,2-dioctadecanoylglycerol + L-Serine => H+ + phosphatidylserine dioctadecanoyl + CMP in the cytosol_0. Phosphatidylserine syntase (n-C18:0) (EC 2.7.8.8), encoded by smc00552.
- 2 H+ + phosphatidylserine dioctadecanoyl <=> phosphatidylethanolamine dioctadecanoyl + CO2 in the cytosol_0. Phosphatidylserine decarboxylase (n-C18:0) (EC 4.1.1.65), encoded by smc00551.
- ATP + 1,2-Diacyl-sn-glycerol dioctadecanoyl <=> 1,2-dioctadecanoyl-sn-glycerol 3-phosphate + ADP in the cytosol_0. diacylglycerol kinase (n-C18:0) (EC 2.7.1.107), encoded by smc04213.
- Acylated, acetylated, deacetylated tetra-GlcNac + 3-phosphoadenylylsulfate <=> Adenosine 3-5-bisphosphate + Nod factor in the cytosol_0. Nod factor sulfotransferase, encoded by sma0851.
- Adenosine 3-5-bisphosphate + H2O => H+ + AMP + Phosphate in the cytosol_0. Adenosine 3',5'-bisphosphate 3'(2')-phosphohydrolase (EC 3.1.3.7), encoded by smb21225 or smc01952.
- Tetradecenoyl-ACP + 1-tetradec-7-enoyl-sn-glycerol 3-phosphate => ACP + 1,2-ditetradec-7-enoyl-sn-glycerol 3-phosphate in the cytosol_0. 1-tetradec-7-enoyl-sn-glycerol 3-phosphate O-acyltransferase (n-C14:1) (EC 2.3.1.51), encoded by smc02158 or smc01116.
- 1,2-ditetradec-7-enoyl-sn-glycerol 3-phosphate + CTP <=> PPi + CDP-1,2-ditetradec-7-enoylglycerol in the cytosol_0. CDP-diacylglycerol synthetase (n-C14:1) (EC 2.7.7.41), encoded by smc02157 or smc02096.
- L-Serine + CDP-1,2-ditetradec-7-enoylglycerol => H+ + phosphatidylserine ditetradec-7-enoyl + CMP in the cytosol_0. Phosphatidylserine syntase (n-C14:1) (EC 2.7.8.8), encoded by smc00552.
- 2 H+ + phosphatidylserine ditetradec-7-enoyl <=> phosphatidylethanolamine ditetradec-7-enoyl + CO2 in the cytosol_0. Phosphatidylserine decarboxylase (n-C14:1) (EC 4.1.1.65), encoded by smc00551.
- 1,2-Diacyl-sn-glycerol ditetradec-7-enoyl + ATP <=> ADP + 1,2-ditetradec-7-enoyl-sn-glycerol 3-phosphate in the cytosol_0. diacylglycerol kinase (n-C14:1) (EC 2.7.1.107), encoded by smc04213.
- H2O + 1-tetradec-7-enoyl-sn-glycerol 3-phosphate => H+ + Glycerol-3-phosphate + tetradecenoate in the cytosol_0. Lysophospholipase L1 (2-acylglycerophosphotidate, n-C14:1) (periplasm) (EC 3.1.1.5), encoded by smc04041 or smc02818.
- H+ + Malonyl-acyl-carrierprotein- + Tetradecenoyl-ACP => CO2 + ACP + 3-oxo-cis-palm-9-eoyl-[acyl-carrier protein] in the cytosol_0. 3-oxoacyl-[acyl-carrier-protein] synthase (n-C16:1) (EC 2.3.1.41), encoded by sma0853 and sma0852.
- H+ + NADPH + 3-oxo-cis-palm-9-eoyl-[acyl-carrier protein] <=> NADP + (R)-3-hydroxy-cis-palm-9-eoyl-[acyl-carrier protein] in the cytosol_0. 3-oxoacyl-[acyl-carrier-protein] reductase (n-C16:1) (EC 1.1.1.100), encoded by sma0854.
- (R)-3-hydroxy-cis-palm-9-eoyl-[acyl-carrier protein] <=> H2O + trans-2-cis-9-palmitoleoyl-[acyl-carrier protein] in the cytosol_0. 3-hydroxyacyl-[acyl-carrier-protein] dehydratase (n-C16:1) (EC 4.2.1.-), encoded by sma0854.
- 4-methyl-3-oxo-hexanoyl-ACP + H+ + NADPH <=> NADP + 4-methyl-3-hydroxy-hexanoyl-ACP in the cytosol_0. 4-methyl-3-oxo-hexanoyl-ACP:NADP+ oxidoreductase (EC 1.1.1.0), encoded by smc02522 or smc00778 or smc00264 or smb20871 or sma1629 or sma1398 or smc02037 or smc00372 or smc01157 or smc00136 or smc01571 or sma2019 or smc00572 or smc04391 or smc02041 or smb21474 or sma2165 or sma1367 or smb20210 or smc01991 or sma1629 or smc00268 or smc00880.
- 4-methyl-3-hydroxy-hexanoyl-ACP <=> H2O + 4-methyl-trans-hex-2-enoyl-ACP in the cytosol_0. 4-methyl-3-hydroxy-hexanoyl-ACP hydro-lyase (EC 4.2.1.0), encoded by smc02092 or smc04277.
- H+ + 4-methyl-trans-hex-2-enoyl-ACP + NADPH => NADP + 4-methyl-hexanoyl-ACP in the cytosol_0. 4-methyl-trans-hex-2-enoyl-ACP:NADP+ oxidoreductase (A-specific) (EC 1.3.1.0), encoded by smb20493.
- H+ + Malonyl-acyl-carrierprotein- + 4-methyl-hexanoyl-ACP => ACP + CO2 + 6-methyl-3-oxo-octanoyl-ACP in the cytosol_0. 4-methyl-hexanoyl-ACP:malonyl-[acyl-carrier-protein] C-acyltransferase (decarboxylating) (EC 2.3.1.0), encoded by (smc01785 and (smc00574 or smc04273 or smc04275)) or smc00327.
- H+ + 6-methyl-3-oxo-octanoyl-ACP + NADPH <=> 6-methyl-3-hydroxy-octanoyl-ACP + NADP in the cytosol_0. 6-methyl-3-oxo-octanoyl-ACP:NADP+ oxidoreductase (EC 1.1.1.0), encoded by smc02522 or smc00778 or smc00264 or smb20871 or sma1629 or sma1398 or smc02037 or smc00372 or smc01157 or smc00136 or smc01571 or sma2019 or smc00572 or smc04391 or smc02041 or smb21474 or sma2165 or sma1367 or smb20210 or smc01991 or sma1629 or smc00268 or smc00880.
- 6-methyl-3-hydroxy-octanoyl-ACP <=> H2O + 6-methyl-trans-oct-2-enoyl-ACP in the cytosol_0. 6-methyl-3-hydroxy-octanoyl-ACP hydro-lyase (EC 4.2.1.0), encoded by smc02092 or smc04277.
- H+ + NADH + 6-methyl-trans-oct-2-enoyl-ACP => 6-methyl-octanoyl-ACP + NAD in the cytosol_0. 6-methyl-trans-oct-2-enoyl-ACP:NAD+ oxidoreductase (A-specific) (EC 1.3.1.0), encoded by smc00005 or smc00326.
- H+ + 6-methyl-octanoyl-ACP + Malonyl-acyl-carrierprotein- => ACP + CO2 + 8-methyl-3-oxo-decanoyl-ACP in the cytosol_0. 6-methyl-octanoyl-ACP:malonyl-[acyl-carrier-protein] C-acyltransferase (decarboxylating) (EC 2.3.1.0), encoded by (smc01785 and (smc00574 or smc04273 or smc04275)) or smc00327.
- H+ + 8-methyl-3-oxo-decanoyl-ACP + NADPH <=> NADP + 8-methyl-3-hydroxy-decanoyl-ACP in the cytosol_0. 8-methyl-3-oxo-decanoyl-ACP:NADP+ oxidoreductase (EC 1.1.1.0), encoded by smc02522 or smc00778 or smc00264 or smb20871 or sma1629 or sma1398 or smc02037 or smc00372 or smc01157 or smc00136 or smc01571 or sma2019 or smc00572 or smc04391 or smc02041 or smb21474 or sma2165 or sma1367 or smb20210 or smc01991 or sma1629 or smc00268 or smc00880.
- 8-methyl-3-hydroxy-decanoyl-ACP <=> 8-methyl-trans-dec-2-enoyl-ACP + H2O in the cytosol_0. 8-methyl-3-hydroxy-decanoyl-ACP hydro-lyase (EC 4.2.1.0), encoded by smc02092 or smc04277.
- 8-methyl-trans-dec-2-enoyl-ACP + H+ + NADPH => 8-methyl-decanoyl-ACP + NADP in the cytosol_0. 8-methyl-trans-dec-2-enoyl-ACP:NADP+ oxidoreductase (A-specific) (EC 1.3.1.0), encoded by smb20493.
- 8-methyl-decanoyl-ACP + H+ + Malonyl-acyl-carrierprotein- => ACP + CO2 + 10-methyl-3-oxo-dodecanoyl-ACP in the cytosol_0. 8-methyl-decanoyl-ACP:malonyl-[acyl-carrier-protein] C-acyltransferase (decarboxylating) (EC 2.3.1.0), encoded by (smc01785 and (smc00574 or smc04273 or smc04275)) or smc00327.
- H+ + 10-methyl-3-oxo-dodecanoyl-ACP + NADPH <=> 10-methyl-3-hydroxy-dodecanoyl-ACP + NADP in the cytosol_0. 10-methyl-3-oxo-dodecanoyl-ACP:NADP+ oxidoreductase (EC 1.1.1.0), encoded by smc02522 or smc00778 or smc00264 or smb20871 or sma1629 or sma1398 or smc02037 or smc00372 or smc01157 or smc00136 or smc01571 or sma2019 or smc00572 or smc04391 or smc02041 or smb21474 or sma2165 or sma1367 or smb20210 or smc01991 or sma1629 or smc00268 or smc00880.
- 10-methyl-3-hydroxy-dodecanoyl-ACP <=> H2O + 10-methyl-trans-dodec-2-enoyl-ACP in the cytosol_0. 10-methyl-3-hydroxy-dodecanoyl-ACP hydro-lyase (EC 4.2.1.0), encoded by smc02092 or smc04277.
- H+ + NADH + 10-methyl-trans-dodec-2-enoyl-ACP => 10-methyl-dodecanoyl-ACP + NAD in the cytosol_0. 10-methyl-trans-dodec-2-enoyl-ACP:NAD+ oxidoreductase (A-specific) (EC 1.3.1.0), encoded by smc00005 or smc00326.
- 10-methyl-dodecanoyl-ACP + H+ + Malonyl-acyl-carrierprotein- => ACP + CO2 + 12-methyl-3-oxo-tetra-decanoyl-ACP in the cytosol_0. 10-methyl-dodecanoyl-ACP:malonyl-[acyl-carrier-protein] C-acyltransferase (decarboxylating) (EC 2.3.1.0), encoded by (smc01785 and (smc00574 or smc04273 or smc04275)) or smc00327.
- H+ + 12-methyl-3-oxo-tetra-decanoyl-ACP + NADPH <=> 12-methyl-3-hydroxy-tetra-decanoyl-ACP + NADP in the cytosol_0. 12-methyl-3-oxo-tetra-decanoyl-ACP:NADP+ oxidoreductase (EC 1.1.1.0), encoded by smc02522 or smc00778 or smc00264 or smb20871 or sma1629 or sma1398 or smc02037 or smc00372 or smc01157 or smc00136 or smc01571 or sma2019 or smc00572 or smc04391 or smc02041 or smb21474 or sma2165 or sma1367 or smb20210 or smc01991 or sma1629 or smc00268 or smc00880.
- 12-methyl-3-hydroxy-tetra-decanoyl-ACP <=> H2O + 12-methyl-trans-tetra-dec-2-enoyl-ACP in the cytosol_0. 12-methyl-3-hydroxy-tetra-decanoyl-ACP hydro-lyase (EC 4.2.1.0), encoded by smc02092 or smc04277.
- H+ + NADH + 12-methyl-trans-tetra-dec-2-enoyl-ACP => 12-methyl-tetra-decanoyl-ACP + NAD in the cytosol_0. 12-methyl-trans-tetra-dec-2-enoyl-ACP:NAD+ oxidoreductase (A-specific) (EC 1.3.1.0), encoded by smc00005 or smc00326.
- 12-methyl-tetra-decanoyl-ACP + H+ + Malonyl-acyl-carrierprotein- => ACP + CO2 + 14-methyl-3-oxo-hexa-decanoyl-ACP in the cytosol_0. 12-methyl-tetra-decanoyl-ACP:malonyl-[acyl-carrier-protein] C-acyltransferase (decarboxylating) (EC 2.3.1.0), encoded by (smc01785 and (smc00574 or smc04273 or smc04275)) or smc00327.
- H+ + 14-methyl-3-oxo-hexa-decanoyl-ACP + NADPH <=> 14-methyl-3-hydroxy-hexa-decanoyl-ACP + NADP in the cytosol_0. 14-methyl-3-oxo-hexa-decanoyl-ACP:NADP+ oxidoreductase (EC 1.1.1.0), encoded by smc02522 or smc00778 or smc00264 or smb20871 or sma1629 or sma1398 or smc02037 or smc00372 or smc01157 or smc00136 or smc01571 or sma2019 or smc00572 or smc04391 or smc02041 or smb21474 or sma2165 or sma1367 or smb20210 or smc01991 or sma1629 or smc00268 or smc00880.
- 14-methyl-3-hydroxy-hexa-decanoyl-ACP <=> 14-methyl-trans-hexa-dec-2-enoyl-ACP + H2O in the cytosol_0. 14-methyl-3-hydroxy-hexa-decanoyl-ACP hydro-lyase (EC 4.2.1.0), encoded by smc02092 or smc04277.
- 14-methyl-trans-hexa-dec-2-enoyl-ACP + H+ + NADPH => 14-methyl-hexa-decanoyl-ACP + NADP in the cytosol_0. 14-methyl-trans-hexa-dec-2-enoyl-ACP:NADP+ oxidoreductase (A-specific) (EC 1.3.1.0), encoded by smb20493.
- 14-methyl-hexa-decanoyl-ACP + CoA => fa12coa + ACP in the cytosol_0. 14-methyl-hexa-decanoyl-ACP:[acyl-carrier-protein] transferase (EC 2.3.1.0), encoded by unknown gene.
- 14-methyl-trans-hexa-dec-2-enoyl-ACP + H+ + NADH => 14-methyl-hexa-decanoyl-ACP + NAD in the cytosol_0. 14-methyl-trans-hexa-dec-2-enoyl-ACP:NAD+ oxidoreductase (A-specific) (EC 1.3.1.0), encoded by smc00005 or smc00326.
- H+ + 12-methyl-trans-tetra-dec-2-enoyl-ACP + NADPH => 12-methyl-tetra-decanoyl-ACP + NADP in the cytosol_0. 12-methyl-trans-tetra-dec-2-enoyl-ACP:NADP+ oxidoreductase (A-specific) (EC 1.3.1.0), encoded by smb20493.
- H+ + 10-methyl-trans-dodec-2-enoyl-ACP + NADPH => 10-methyl-dodecanoyl-ACP + NADP in the cytosol_0. 10-methyl-trans-dodec-2-enoyl-ACP:NADP+ oxidoreductase (A-specific) (EC 1.3.1.0), encoded by smb20493.
- 8-methyl-trans-dec-2-enoyl-ACP + H+ + NADH => 8-methyl-decanoyl-ACP + NAD in the cytosol_0. 8-methyl-trans-dec-2-enoyl-ACP:NAD+ oxidoreductase (A-specific) (EC 1.3.1.0), encoded by smc00005 or smc00326.
- H+ + 6-methyl-trans-oct-2-enoyl-ACP + NADPH => NADP + 6-methyl-octanoyl-ACP in the cytosol_0. 6-methyl-trans-oct-2-enoyl-ACP:NADP+ oxidoreductase (A-specific) (EC 1.3.1.0), encoded by smb20493.
- H+ + 4-methyl-trans-hex-2-enoyl-ACP + NADH => NAD + 4-methyl-hexanoyl-ACP in the cytosol_0. 4-methyl-trans-hex-2-enoyl-ACP:NAD+ oxidoreductase (A-specific) (EC 1.3.1.0), encoded by smc00005 or smc00326.
- H+ + 3-Oxooctodecanoyl-ACP + NADPH <=> NADP + 3-Hydroxyoctodecanoyl-ACP in the cytosol_0. 3-Hydroxyoctodecanoyl-ACP:NADP+ oxidoreductase (EC 1.1.1.0), encoded by smc02522 or smc00778 or smc00264 or smb20871 or sma1629 or sma1398 or smc02037 or smc00372 or smc01157 or smc00136 or smc01571 or sma2019 or smc00572 or smc04391 or smc02041 or smb21474 or sma2165 or sma1367 or smb20210 or smc01991 or sma1629 or smc00268 or smc00880.
- 3-Hydroxyoctodecanoyl-ACP <=> H2O + trans-Octodec-2-enoyl-ACP in the cytosol_0. trans-Octodec-2-enoyl-ACP hydro-lyase (EC 4.2.1.0), encoded by smc02092 or smc04277.
- H+ + trans-Octodec-2-enoyl-ACP + NADPH => NADP + Octodecanoyl-ACP in the cytosol_0. Octodecanoyl-ACP:NADP+ oxidoreductase (A-specific) (EC 1.3.1.0), encoded by smb20493.
- H+ + NADH + trans-Octodec-2-enoyl-ACP => Octodecanoyl-ACP + NAD in the cytosol_0. trans-Octodec-2-enoyl-ACP:NAD+ oxidoreductase (A-specific) (EC 1.3.1.0), encoded by smc00005 or smc00326.
- 9-methyl-decanoyl-ACP + H+ + Malonyl-acyl-carrierprotein- => ACP + CO2 + 11-methyl-3-oxo-dodecanoyl-ACP in the cytosol_0. 9-methyl-decanoyl-ACP:malonyl-[acyl-carrier-protein] C-acyltransferase (decarboxylating) (EC 2.3.1.0), encoded by (smc01785 and (smc00574 or smc04273 or smc04275)) or smc00327.
- H+ + 11-methyl-3-oxo-dodecanoyl-ACP + NADPH <=> 11-methyl-3-hydroxy-dodecanoyl-ACP + NADP in the cytosol_0. 11-methyl-3-oxo-dodecanoyl-ACP:NADP+ oxidoreductase (EC 1.1.1.0), encoded by smc02522 or smc00778 or smc00264 or smb20871 or sma1629 or sma1398 or smc02037 or smc00372 or smc01157 or smc00136 or smc01571 or sma2019 or smc00572 or smc04391 or smc02041 or smb21474 or sma2165 or sma1367 or smb20210 or smc01991 or sma1629 or smc00268 or smc00880.
- 11-methyl-3-hydroxy-dodecanoyl-ACP <=> H2O + 11-methyl-trans-dodec-2-enoyl-ACP in the cytosol_0. 11-methyl-3-hydroxy-dodecanoyl-ACP hydro-lyase (EC 4.2.1.0), encoded by smc02092 or smc04277.
- H+ + NADH + 11-methyl-trans-dodec-2-enoyl-ACP => NAD + 11-methyl-dodecanoyl-ACP in the cytosol_0. 11-methyl-trans-dodec-2-enoyl-ACP:NAD+ oxidoreductase (A-specific) (EC 1.3.1.0), encoded by smc00005 or smc00326.
- H+ + Malonyl-acyl-carrierprotein- + 11-methyl-dodecanoyl-ACP => 13-methyl-3-oxo-tetra-decanoyl-ACP + ACP + CO2 in the cytosol_0. 11-methyl-dodecanoyl-ACP:malonyl-[acyl-carrier-protein] C-acyltransferase (decarboxylating) (EC 2.3.1.0), encoded by (smc01785 and (smc00574 or smc04273 or smc04275)) or smc00327.
- 13-methyl-3-oxo-tetra-decanoyl-ACP + H+ + NADPH <=> NADP + 13-methyl-3-hydroxy-tetra-decanoyl-ACP in the cytosol_0. 13-methyl-3-oxo-tetra-decanoyl-ACP:NADP+ oxidoreductase (EC 1.1.1.0), encoded by smc02522 or smc00778 or smc00264 or smb20871 or sma1629 or sma1398 or smc02037 or smc00372 or smc01157 or smc00136 or smc01571 or sma2019 or smc00572 or smc04391 or smc02041 or smb21474 or sma2165 or sma1367 or smb20210 or smc01991 or sma1629 or smc00268 or smc00880.
- 13-methyl-3-hydroxy-tetra-decanoyl-ACP <=> H2O + 13-methyl-trans-tetra-dec-2-enoyl-ACP in the cytosol_0. 13-methyl-3-hydroxy-tetra-decanoyl-ACP hydro-lyase (EC 4.2.1.0), encoded by smc02092 or smc04277.
- H+ + NADH + 13-methyl-trans-tetra-dec-2-enoyl-ACP => 13-methyl-tetra-decanoyl-ACP + NAD in the cytosol_0. 13-methyl-trans-tetra-dec-2-enoyl-ACP:NAD+ oxidoreductase (A-specific) (EC 1.3.1.0), encoded by smc00005 or smc00326.
- 13-methyl-tetra-decanoyl-ACP + H+ + Malonyl-acyl-carrierprotein- => 15-methyl-3-oxo-hexa-decanoyl-ACP + ACP + CO2 in the cytosol_0. 13-methyl-tetra-decanoyl-ACP:malonyl-[acyl-carrier-protein] C-acyltransferase (decarboxylating) (EC 2.3.1.0), encoded by (smc01785 and (smc00574 or smc04273 or smc04275)) or smc00327.
- 15-methyl-3-oxo-hexa-decanoyl-ACP + H+ + NADPH <=> NADP + 15-methyl-3-hydroxy-hexa-decanoyl-ACP in the cytosol_0. 15-methyl-3-oxo-hexa-decanoyl-ACP:NADP+ oxidoreductase (EC 1.1.1.0), encoded by smc02522 or smc00778 or smc00264 or smb20871 or sma1629 or sma1398 or smc02037 or smc00372 or smc01157 or smc00136 or smc01571 or sma2019 or smc00572 or smc04391 or smc02041 or smb21474 or sma2165 or sma1367 or smb20210 or smc01991 or sma1629 or smc00268 or smc00880.
- 15-methyl-3-hydroxy-hexa-decanoyl-ACP <=> H2O + 15-methyl-trans-hexa-dec-2-enoyl-ACP in the cytosol_0. 15-methyl-3-hydroxy-hexa-decanoyl-ACP hydro-lyase (EC 4.2.1.0), encoded by smc02092 or smc04277.
- H+ + NADH + 15-methyl-trans-hexa-dec-2-enoyl-ACP => NAD + 15-methyl-hexa-decanoyl-ACP in the cytosol_0. 15-methyl-trans-hexa-dec-2-enoyl-ACP:NAD+ oxidoreductase (A-specific) (EC 1.3.1.0), encoded by smc00005 or smc00326.
- 15-methyl-hexa-decanoyl-ACP + CoA => ACP + fa11coa in the cytosol_0. 15-methyl-hexa-decanoyl-ACP:[acyl-carrier-protein] transferase (EC 2.3.1.0), encoded by unknown gene.
- H+ + 15-methyl-trans-hexa-dec-2-enoyl-ACP + NADPH => NADP + 15-methyl-hexa-decanoyl-ACP in the cytosol_0. 15-methyl-trans-hexa-dec-2-enoyl-ACP:NADP+ oxidoreductase (A-specific) (EC 1.3.1.0), encoded by smb20493.
- H+ + 13-methyl-trans-tetra-dec-2-enoyl-ACP + NADPH => 13-methyl-tetra-decanoyl-ACP + NADP in the cytosol_0. 13-methyl-trans-tetra-dec-2-enoyl-ACP:NADP+ oxidoreductase (A-specific) (EC 1.3.1.0), encoded by smb20493.
- H+ + 11-methyl-trans-dodec-2-enoyl-ACP + NADPH => NADP + 11-methyl-dodecanoyl-ACP in the cytosol_0. 11-methyl-trans-dodec-2-enoyl-ACP:NADP+ oxidoreductase (A-specific) (EC 1.3.1.0), encoded by smb20493.
- H+ + Malonyl-acyl-carrierprotein- + 6-methyl-heptanoyl-ACP => 8-methyl-3-oxo-nonanoyl-ACP + ACP + CO2 in the cytosol_0. 6-methyl-heptanoyl-ACP:malonyl-[acyl-carrier-protein] C-acyltransferase (decarboxylating) (EC 2.3.1.0), encoded by (smc01785 and (smc00574 or smc04273 or smc04275)) or smc00327.
- 8-methyl-3-oxo-nonanoyl-ACP + H+ + NADPH <=> 8-methyl-3-hydroxy-nonanoyl-ACP + NADP in the cytosol_0. 8-methyl-3-oxo-nonanoyl-ACP:NADP+ oxidoreductase (EC 1.1.1.0), encoded by smc02522 or smc00778 or smc00264 or smb20871 or sma1629 or sma1398 or smc02037 or smc00372 or smc01157 or smc00136 or smc01571 or sma2019 or smc00572 or smc04391 or smc02041 or smb21474 or sma2165 or sma1367 or smb20210 or smc01991 or sma1629 or smc00268 or smc00880.
- 8-methyl-3-hydroxy-nonanoyl-ACP <=> 8-methyl-trans-non-2-enoyl-ACP + H2O in the cytosol_0. 8-methyl-3-hydroxy-nonanoyl-ACP hydro-lyase (EC 4.2.1.0), encoded by smc02092 or smc04277.
- 8-methyl-trans-non-2-enoyl-ACP + H+ + NADH => 8-methyl-nonanoyl-ACP + NAD in the cytosol_0. 8-methyl-trans-non-2-enoyl-ACP:NAD+ oxidoreductase (A-specific) (EC 1.3.1.0), encoded by smc00005 or smc00326.
- 8-methyl-nonanoyl-ACP + H+ + Malonyl-acyl-carrierprotein- => ACP + 10-methyl-3-oxo-undecanoyl-ACP + CO2 in the cytosol_0. 8-methyl-nonanoyl-ACP:malonyl-[acyl-carrier-protein] C-acyltransferase (decarboxylating) (EC 2.3.1.0), encoded by (smc01785 and (smc00574 or smc04273 or smc04275)) or smc00327.
- H+ + 10-methyl-3-oxo-undecanoyl-ACP + NADPH <=> NADP + 10-methyl-3-hydroxy-undecanoyl-ACP in the cytosol_0. 10-methyl-3-oxo-undecanoyl-ACP:NADP+ oxidoreductase (EC 1.1.1.0), encoded by smc02522 or smc00778 or smc00264 or smb20871 or sma1629 or sma1398 or smc02037 or smc00372 or smc01157 or smc00136 or smc01571 or sma2019 or smc00572 or smc04391 or smc02041 or smb21474 or sma2165 or sma1367 or smb20210 or smc01991 or sma1629 or smc00268 or smc00880.
- 10-methyl-3-hydroxy-undecanoyl-ACP <=> H2O + 10-methyl-trans-undec-2-enoyl-ACP in the cytosol_0. 10-methyl-3-hydroxy-undecanoyl-ACP hydro-lyase (EC 4.2.1.0), encoded by smc02092 or smc04277.
- H+ + NADH + 10-methyl-trans-undec-2-enoyl-ACP => NAD + 10-methyl-undecanoyl-ACP in the cytosol_0. 10-methyl-trans-undec-2-enoyl-ACP:NAD+ oxidoreductase (A-specific) (EC 1.3.1.0), encoded by smc00005 or smc00326.
- H+ + Malonyl-acyl-carrierprotein- + 10-methyl-undecanoyl-ACP => 12-methyl-3-oxo-tridecanoyl-ACP + ACP + CO2 in the cytosol_0. 10-methyl-undecanoyl-ACP:malonyl-[acyl-carrier-protein] C-acyltransferase (decarboxylating) (EC 2.3.1.0), encoded by (smc01785 and (smc00574 or smc04273 or smc04275)) or smc00327.
- 12-methyl-3-oxo-tridecanoyl-ACP + H+ + NADPH <=> NADP + 12-methyl-3-hydroxy-tridecanoyl-ACP in the cytosol_0. 12-methyl-3-oxo-tridecanoyl-ACP:NADP+ oxidoreductase (EC 1.1.1.0), encoded by smc02522 or smc00778 or smc00264 or smb20871 or sma1629 or sma1398 or smc02037 or smc00372 or smc01157 or smc00136 or smc01571 or sma2019 or smc00572 or smc04391 or smc02041 or smb21474 or sma2165 or sma1367 or smb20210 or smc01991 or sma1629 or smc00268 or smc00880.
- 12-methyl-3-hydroxy-tridecanoyl-ACP <=> H2O + 12-methyl-trans-tridec-2-enoyl-ACP in the cytosol_0. 12-methyl-3-hydroxy-tridecanoyl-ACP hydro-lyase (EC 4.2.1.0), encoded by smc02092 or smc04277.
- H+ + 12-methyl-trans-tridec-2-enoyl-ACP + NADPH => NADP + 12-methyl-tridecanoyl-ACP in the cytosol_0. 12-methyl-trans-tridec-2-enoyl-ACP:NADP+ oxidoreductase (A-specific) (EC 1.3.1.0), encoded by smb20493.
- H+ + 12-methyl-tridecanoyl-ACP + Malonyl-acyl-carrierprotein- => ACP + CO2 + 14-methyl-3-oxo-pentadecanoyl-ACP in the cytosol_0. 12-methyl-tridecanoyl-ACP:malonyl-[acyl-carrier-protein] C-acyltransferase (decarboxylating) (EC 2.3.1.0), encoded by (smc01785 and (smc00574 or smc04273 or smc04275)) or smc00327.
- H+ + 14-methyl-3-oxo-pentadecanoyl-ACP + NADPH <=> NADP + 14-methyl-3-hydroxy-pentadecanoyl-ACP in the cytosol_0. 14-methyl-3-oxo-pentadecanoyl-ACP:NADP+ oxidoreductase (EC 1.1.1.0), encoded by smc02522 or smc00778 or smc00264 or smb20871 or sma1629 or sma1398 or smc02037 or smc00372 or smc01157 or smc00136 or smc01571 or sma2019 or smc00572 or smc04391 or smc02041 or smb21474 or sma2165 or sma1367 or smb20210 or smc01991 or sma1629 or smc00268 or smc00880.
- 14-methyl-3-hydroxy-pentadecanoyl-ACP <=> 14-methyl-trans-pentadec-2-enoyl-ACP + H2O in the cytosol_0. 14-methyl-3-hydroxy-pentadecanoyl-ACP hydro-lyase (EC 4.2.1.0), encoded by smc02092 or smc04277.
- 14-methyl-trans-pentadec-2-enoyl-ACP + H+ + NADPH => 14-methyl-pentadecanoyl-ACP + NADP in the cytosol_0. 14-methyl-trans-pentadec-2-enoyl-ACP:NADP+ oxidoreductase (A-specific) (EC 1.3.1.0), encoded by smb20493.
- 14-methyl-trans-pentadec-2-enoyl-ACP + H+ + NADH => 14-methyl-pentadecanoyl-ACP + NAD in the cytosol_0. 14-methyl-trans-pentadec-2-enoyl-ACP:NAD+ oxidoreductase (A-specific) (EC 1.3.1.0), encoded by smc00005 or smc00326.
- H+ + NADH + 12-methyl-trans-tridec-2-enoyl-ACP => 12-methyl-tridecanoyl-ACP + NAD in the cytosol_0. 12-methyl-trans-tridec-2-enoyl-ACP:NAD+ oxidoreductase (A-specific) (EC 1.3.1.0), encoded by smc00005 or smc00326.
- H+ + 10-methyl-trans-undec-2-enoyl-ACP + NADPH => NADP + 10-methyl-undecanoyl-ACP in the cytosol_0. 10-methyl-trans-undec-2-enoyl-ACP:NADP+ oxidoreductase (A-specific) (EC 1.3.1.0), encoded by smb20493.
- 8-methyl-trans-non-2-enoyl-ACP + H+ + NADPH => 8-methyl-nonanoyl-ACP + NADP in the cytosol_0. 8-methyl-trans-non-2-enoyl-ACP:NADP+ oxidoreductase (A-specific) (EC 1.3.1.0), encoded by smb20493.
- H+ + Malonyl-acyl-carrierprotein- + 7-methyl-octanoyl-ACP => 9-methyl-3-oxo-decanoyl-ACP + ACP + CO2 in the cytosol_0. 7-methyl-octanoyl-ACP:malonyl-[acyl-carrier-protein] C-acyltransferase (decarboxylating) (EC 2.3.1.0), encoded by (smc01785 and (smc00574 or smc04273 or smc04275)) or smc00327.
- 9-methyl-3-oxo-decanoyl-ACP + H+ + NADPH <=> NADP + 9-methyl-3-hydroxy-decanoyl-ACP in the cytosol_0. 9-methyl-3-oxo-decanoyl-ACP:NADP+ oxidoreductase (EC 1.1.1.0), encoded by smc02522 or smc00778 or smc00264 or smb20871 or sma1629 or sma1398 or smc02037 or smc00372 or smc01157 or smc00136 or smc01571 or sma2019 or smc00572 or smc04391 or smc02041 or smb21474 or sma2165 or sma1367 or smb20210 or smc01991 or sma1629 or smc00268 or smc00880.
- 9-methyl-3-hydroxy-decanoyl-ACP <=> H2O + 9-methyl-trans-dec-2-enoyl-ACP in the cytosol_0. 9-methyl-3-hydroxy-decanoyl-ACP hydro-lyase (EC 4.2.1.0), encoded by smc02092 or smc04277.
- H+ + NADH + 9-methyl-trans-dec-2-enoyl-ACP => 9-methyl-decanoyl-ACP + NAD in the cytosol_0. 9-methyl-trans-dec-2-enoyl-ACP:NAD+ oxidoreductase (A-specific) (EC 1.3.1.0), encoded by smc00005 or smc00326.
- H+ + 9-methyl-trans-dec-2-enoyl-ACP + NADPH => 9-methyl-decanoyl-ACP + NADP in the cytosol_0. 9-methyl-trans-dec-2-enoyl-ACP:NADP+ oxidoreductase (A-specific) (EC 1.3.1.0), encoded by smb20493.
- H+ + Malonyl-acyl-carrierprotein- + 4-methyl-pentanoyl-ACP => 6-methyl-3-oxo-heptanoyl-ACP + ACP + CO2 in the cytosol_0. 4-methyl-pentanoyl-ACP:malonyl-[acyl-carrier-protein] C-acyltransferase (decarboxylating) (EC 2.3.1.0), encoded by (smc01785 and (smc00574 or smc04273 or smc04275)) or smc00327.
- 6-methyl-3-oxo-heptanoyl-ACP + H+ + NADPH <=> NADP + 6-methyl-3-hydroxy-heptanoyl-ACP in the cytosol_0. 6-methyl-3-oxo-heptanoyl-ACP:NADP+ oxidoreductase (EC 1.1.1.0), encoded by smc02522 or smc00778 or smc00264 or smb20871 or sma1629 or sma1398 or smc02037 or smc00372 or smc01157 or smc00136 or smc01571 or sma2019 or smc00572 or smc04391 or smc02041 or smb21474 or sma2165 or sma1367 or smb20210 or smc01991 or sma1629 or smc00268 or smc00880.
- 6-methyl-3-hydroxy-heptanoyl-ACP <=> H2O + 6-methyl-trans-hept-2-enoyl-ACP in the cytosol_0. 6-methyl-3-hydroxy-heptanoyl-ACP hydro-lyase (EC 4.2.1.0), encoded by smc02092 or smc04277.
- H+ + 6-methyl-trans-hept-2-enoyl-ACP + NADPH => NADP + 6-methyl-heptanoyl-ACP in the cytosol_0. 6-methyl-trans-hept-2-enoyl-ACP:NADP+ oxidoreductase (A-specific) (EC 1.3.1.0), encoded by smb20493.
- H+ + 6-methyl-trans-hept-2-enoyl-ACP + NADH => NAD + 6-methyl-heptanoyl-ACP in the cytosol_0. 6-methyl-trans-hept-2-enoyl-ACP:NAD+ oxidoreductase (A-specific) (EC 1.3.1.0), encoded by smc00005 or smc00326.
- H+ + 5-methyl-hexanoyl-ACP + Malonyl-acyl-carrierprotein- => ACP + CO2 + 7-methyl-3-oxo-octanoyl-ACP in the cytosol_0. 5-methyl-hexanoyl-ACP:malonyl-[acyl-carrier-protein] C-acyltransferase (decarboxylating) (EC 2.3.1.0), encoded by (smc01785 and (smc00574 or smc04273 or smc04275)) or smc00327.
- H+ + 7-methyl-3-oxo-octanoyl-ACP + NADPH <=> NADP + 7-methyl-3-hydroxy-octanoyl-ACP in the cytosol_0. 7-methyl-3-oxo-octanoyl-ACP:NADP+ oxidoreductase (EC 1.1.1.0), encoded by smc02522 or smc00778 or smc00264 or smb20871 or sma1629 or sma1398 or smc02037 or smc00372 or smc01157 or smc00136 or smc01571 or sma2019 or smc00572 or smc04391 or smc02041 or smb21474 or sma2165 or sma1367 or smb20210 or smc01991 or sma1629 or smc00268 or smc00880.
- 7-methyl-3-hydroxy-octanoyl-ACP <=> 7-methyl-trans-oct-2-enoyl-ACP + H2O in the cytosol_0. 7-methyl-3-hydroxy-octanoyl-ACP hydro-lyase (EC 4.2.1.0), encoded by smc02092 or smc04277.
- 7-methyl-trans-oct-2-enoyl-ACP + H+ + NADPH => NADP + 7-methyl-octanoyl-ACP in the cytosol_0. 7-methyl-trans-oct-2-enoyl-ACP:NADP+ oxidoreductase (A-specific) (EC 1.3.1.0), encoded by smb20493.
- 7-methyl-trans-oct-2-enoyl-ACP + H+ + NADH => NAD + 7-methyl-octanoyl-ACP in the cytosol_0. 7-methyl-trans-oct-2-enoyl-ACP:NAD+ oxidoreductase (A-specific) (EC 1.3.1.0), encoded by smc00005 or smc00326.
- H+ + Malonyl-acyl-carrierprotein- + isobutyryl-ACP => ACP + CO2 + 4-methyl-3-oxo-pentanoyl-ACP in the cytosol_0. 2-methylpropionyl-ACP:malonyl-[acyl-carrier-protein] C-acyltransferase (decarboxylating) (EC 2.3.1.0), encoded by (smc01785 and (smc00574 or smc04273 or smc04275)) or smc00327.